Purine metabolism in Komagataella pastoris
Subsystem of Pichia pastoris (edkerk/PichiaPastoris-GEM), a genome-scale metabolic model of Komagataella pastoris. It holds 71 reactions and 84 genes.

1. GTP:RNA guanylyltransferase (DNA-directed); (r641)
   Diphosphate_P2H4O7 + RNA_C10H18O13P2R2(C5H8O6PR)n -> ATP_C10H16N5O13P3  (mitochondrion)
   Genes: (PAS_chr1-4_0022) or (PAS_chr1-4_0359) or (PAS_chr2-2_0309) or (PAS_chr2-2_0104) or (PAS_chr3_0157) or (PAS_chr3_0244) or (PAS_chr3_0707) or (PAS_chr4_0344) or (PAS_chr4_0906)

2. ATP:AMP phosphotransferase (r607)
   ATP_C10H16N5O13P3 + AMP_C10H14N5O7P <-> 2 ADP_C10H15N5O10P2  (mitochondrion)
   Genes: PAS_chr2-1_0111

3. GTP:RNA guanylyltransferase (DNA-directed); (r642)
   Diphosphate_P2H4O7 + RNA_C10H18O13P2R2(C5H8O6PR)n -> GTP_C10H16N5O14P3  (mitochondrion)
   Genes: (PAS_chr1-4_0022) or (PAS_chr1-4_0359) or (PAS_chr2-2_0309) or (PAS_chr2-2_0104) or (PAS_chr3_0157) or (PAS_chr3_0244) or (PAS_chr3_0707) or (PAS_chr4_0344) or (PAS_chr4_0906)

4. Deoxyadenosine 5'-triphosphate:DNA deoxynucleotidyltransferase (r650)
   Diphosphate_P2H4O7 + DNA_C10H17O8PR2(C5H8O5PR)n -> dATP_C10H16N5O12P3  (mitochondrion)

5. Deoxyguanosine 5'-triphosphate:DNA deoxynucleotidyltransferase (r652)
   Diphosphate_P2H4O7 + DNA_C10H17O8PR2(C5H8O5PR)n -> dGTP_C10H16N5O13P3  (mitochondrion)

6. GTP phosphohydrolase (r834)
   H2O_H2O + GTP_C10H16N5O14P3 -> Orthophosphate_H3PO4 + GDP_C10H15N5O11P2  (vacuole)
   Genes: (PAS_chr1-4_0644) or (PAS_chr4_0219)

7. 1-(5-Phospho-D-ribosyl)-5-amino-4-imidazolecarboxylate carboxy-lyase (r854)
   1-(5-Phospho-D-ribosyl)-5-amino-4-imidazolecarboxylate_C9H14N3O9P <-> CO2_CO2 + Aminoimidazole ribotide_C8H14N3O7P  (cytosol)
   Genes: PAS_chr3_0085

8. (S)-ureidoglycolate amidohydrolase (decarboxylating) (r802)
   H2O_H2O + (-)-Ureidoglycolate_C3H6N2O4 <-> Glyoxylate_C2H2O3 + CO2_CO2 + 2 NH3_NH3  (cytosol)
   Genes: PAS_chr2-1_0292

9. Spontaneous (r1332)
   H+_H + 5-Hydroxy-2-oxo-4-ureido-2,5-dihydro-1H-imidazole-5-carboxylate_C5H6N4O5 <-> CO2_CO2 + (R)(-)-Allantoin_C4H6N4O3  (cytosol)

10. S)(+)-Allantoin racemase (r976)
   (S)(+)-Allantoin_C4H6N4O3 <-> (R)(-)-Allantoin_C4H6N4O3  (cytosol)

11. IMP:NAD+ oxidoreductase (r35)
   H2O_H2O + NAD+_C21H28N7O14P2 + IMP_C10H13N4O8P -> NADH_C21H29N7O14P2 + H+_H + Xanthosine 5'-phosphate_C10H13N4O9P  (cytosol)

12. Xanthosine-5'-phosphate:L-glutamine amido-ligase (AMP-forming) (r1070)
   ATP_C10H16N5O13P3 + H2O_H2O + L-Glutamine_C5H10N2O3 + Xanthosine 5'-phosphate_C10H13N4O9P -> Diphosphate_P2H4O7 + AMP_C10H14N5O7P + L-Glutamate_C5H9NO4 + GMP_C10H14N5O8P  (cytosol)
   Genes: PAS_chr1-3_0191

13. AMP:diphosphate phospho-D-ribosyltransferase (r482)
   5-Phospho-alpha-D-ribose 1-diphosphate_C5H13O14P3 + Adenine_C5H5N5 <-> Diphosphate_P2H4O7 + AMP_C10H14N5O7P  (cytosol)
   Genes: PAS_chr3_1138

14. GMP:diphosphate 5-phospho-alpha-D-ribosyltransferase (r483)
   5-Phospho-alpha-D-ribose 1-diphosphate_C5H13O14P3 + Guanine_C5H5N5O <-> Diphosphate_P2H4O7 + GMP_C10H14N5O8P  (cytosol)
   Genes: PAS_chr3_1138

15. ATP:polynucleotide adenylyltransferase; (r639)
   Diphosphate_P2H4O7 + RNA_C10H18O13P2R2(C5H8O6PR)n -> ATP_C10H16N5O13P3  (cytosol)
   Genes: (PAS_chr3_0942 and PAS_chr1-1_0259 and PAS_chr3_0568 and PAS_chr3_0651 and PAS_chr3_0574 and PAS_chr2-2_0431 and PAS_chr2-2_0387 and PAS_chr2-1_0125 and PAS_chr2-1_0554 and PAS_chr4_0826 and PAS_chr1-4_0324 and PAS_chr4_0925 and PAS_chr4_0697 and PAS_chr4_0302 and PAS_chr4_0239 and PAS_chr1-4_0645 and PAS_chr4_0735) or (PAS_chr1-4_0359) or (PAS_chr2-1_0223) or (PAS_chr2-2_0434) or (PAS_chr2-2_0309) or (PAS_chr2-2_0104) or (PAS_chr3_0157) or (PAS_chr3_0244) or (PAS_chr3_0244) or (PAS_chr3_0707) or (PAS_chr4_0344) or (PAS_chr4_0906)

16. ATP:adenosine 5'-phosphotransferase (r563)
   ATP_C10H16N5O13P3 + Adenosine_C10H13N5O4 <-> ADP_C10H15N5O10P2 + AMP_C10H14N5O7P  (cytosol)
   Genes: PAS_chr2-2_0162

17. 2'-Deoxyadenosine 5'-diphosphate:oxidized-thioredoxin (r140)
   ADP_C10H15N5O10P2 + Thioredoxin_C10H14N4O4S2R4 -> H2O_H2O + dADP_C10H15N5O9P2 + Thioredoxin disulfide_C10H12N4O4S2R4  (cytosol)
   Genes: (PAS_chr1-1_0282 and PAS_chr4_0197) or (PAS_chr2-1_0209)

18. ATP:dAMP phosphotransferase (r608)
   ATP_C10H16N5O13P3 + dAMP_C10H14N5O6P <-> ADP_C10H15N5O10P2 + dADP_C10H15N5O9P2  (cytosol)
   Genes: PAS_chr3_0257

19. ATP:GDP phosphotransferase (r611)
   ATP_C10H16N5O13P3 + GDP_C10H15N5O11P2 <-> ADP_C10H15N5O10P2 + GTP_C10H16N5O14P3  (cytosol)
   Genes: (PAS_chr2-2_0059) or (PAS_chr2-1_0769)

20. ATP:dADP phosphotransferase (r612)
   ATP_C10H16N5O13P3 + dADP_C10H15N5O9P2 <-> ADP_C10H15N5O10P2 + dATP_C10H16N5O12P3  (cytosol)
   Genes: PAS_chr2-2_0059

21. ATP:dGDP phosphotransferase (r613)
   ATP_C10H16N5O13P3 + dGDP_C10H15N5O10P2 <-> ADP_C10H15N5O10P2 + dGTP_C10H16N5O13P3  (cytosol)
   Genes: (PAS_chr2-2_0059) or (PAS_chr2-1_0769)

22. ATP:GMP phosphotransferase (r620)
   ATP_C10H16N5O13P3 + GMP_C10H14N5O8P <-> ADP_C10H15N5O10P2 + GDP_C10H15N5O11P2  (cytosol)
   Genes: PAS_chr2-2_0219

23. ATP:dGMP phosphotransferase (r621)
   ATP_C10H16N5O13P3 + dGMP_C10H14N5O7P <-> ADP_C10H15N5O10P2 + dGDP_C10H15N5O10P2  (cytosol)
   Genes: PAS_chr2-2_0219

24. ADP:ATP adenylyltransferase (r638)
   ATP_C10H16N5O13P3 + ADP_C10H15N5O10P2 -> Orthophosphate_H3PO4 + P1,P4-Bis(5'-adenosyl) tetraphosphate_C20H28N10O19P4  (cytosol)
   Genes: PAS_chr1-1_0323

25. P1,P4-bis(5'-adenosyl)-tetraphosphate nucleotidebisphosphohydrolase (r832)
   H2O_H2O + P1,P4-Bis(5'-adenosyl) tetraphosphate_C20H28N10O19P4 -> 2 ADP_C10H15N5O10P2  (cytosol)
   Genes: PAS_chr2-1_0146

26. 1-(5-Phosphoribosyl)-5-amino-4-carboxyimidazole:L-aspartate ligase (r1057)
   ATP_C10H16N5O13P3 + L-Aspartate_C4H7NO4 + 1-(5-Phospho-D-ribosyl)-5-amino-4-imidazolecarboxylate_C9H14N3O9P <-> ADP_C10H15N5O10P2 + Orthophosphate_H3PO4 + 1-(5'-Phosphoribosyl)-5-amino-4-(N-succinocarboxamide)-imidazole_C13H19N4O12P  (cytosol)
   Genes: PAS_chr1-4_0450

27. 1-(5'-Phosphoribosyl)-5-amino-4-(N-succinocarboxamide)-imidazole (r963)
   1-(5'-Phosphoribosyl)-5-amino-4-(N-succinocarboxamide)-imidazole_C13H19N4O12P <-> Fumarate_C4H4O4 + 1-(5'-Phosphoribosyl)-5-amino-4-imidazolecarboxamide_C9H15N4O8P  (cytosol)
   Genes: PAS_chr2-2_0329

28. N6-(1,2-dicarboxyethyl)AMP AMP-lyase (fumarate-forming) (r962)
   N6-(1,2-Dicarboxyethyl)-AMP_C14H18N5O11P <-> AMP_C10H14N5O7P + Fumarate_C4H4O4  (cytosol)
   Genes: PAS_chr2-2_0329

29. AMP aminohydrolase (r816)
   H2O_H2O + AMP_C10H14N5O7P -> NH3_NH3 + IMP_C10H13N4O8P  (cytosol)
   Genes: PAS_c121_0009

30. IMP 1,2-hydrolase (decyclizing) (r311)
   H2O_H2O + IMP_C10H13N4O8P <-> 1-(5'-Phosphoribosyl)-5-formamido-4-imidazolecarboxamide_C10H15N4O9P  (cytosol)
   Genes: PAS_chr2-1_0660

31. Inosine 5'-monophosphate phosphohydrolase (r723)
   H2O_H2O + IMP_C10H13N4O8P -> Orthophosphate_H3PO4 + Inosine_C10H12N4O5  (cytosol)

32. inosine:phosphate alpha-D-ribosyltransferase (r469)
   Orthophosphate_H3PO4 + Inosine_C10H12N4O5 <-> alpha-D-Ribose 1-phosphate_C5H11O8P + Hypoxanthine_C5H4N4O  (cytosol)
   Genes: PAS_chr1-1_0132

33. Adenosine:phosphate alpha-D-ribosyltransferase (r468)
   Orthophosphate_H3PO4 + Adenosine_C10H13N5O4 <-> alpha-D-Ribose 1-phosphate_C5H11O8P + Adenine_C5H5N5  (cytosol)
   Genes: PAS_chr1-1_0132

34. guanosine:orthophosphate ribosyltransferase (r471)
   Orthophosphate_H3PO4 + Guanosine_C10H13N5O5 <-> alpha-D-Ribose 1-phosphate_C5H11O8P + Guanine_C5H5N5O  (cytosol)
   Genes: PAS_chr1-1_0132

35. Deoxyguanosine:orthophosphate ribosyltransferase (r470)
   Orthophosphate_H3PO4 + Deoxyguanosine_C10H13N5O4 <-> Guanine_C5H5N5O + 2-Deoxy-D-ribose 1-phosphate_C5H11O7P  (cytosol)
   Genes: PAS_chr1-1_0132

36. Guanine aminohydrolase (r813)
   H2O_H2O + Guanine_C5H5N5O -> NH3_NH3 + Xanthine_C5H4N4O2  (cytosol)
   Genes: PAS_chr1-4_0524

37. xanthine:NAD+ oxidoreductase (r137)
   H2O_H2O + NAD+_C21H28N7O14P2 + Xanthine_C5H4N4O2 -> NADH_C21H29N7O14P2 + H+_H + Urate_C5H4N4O3  (cytosol)
   Genes: PAS_chr2-2_0112

38. Urate:oxygen oxidoreductase (r272)
   H2O_H2O + Oxygen_O2 + Urate_C5H4N4O3 -> H2O2_H2O2 + 5-Hydroxyisourate_C5H4N4O4  (cytosol)
   Genes: PAS_chr2-2_0279

39. 5-hydroxyisourate amidohydrolase (r796)
   H2O_H2O + 5-Hydroxyisourate_C5H4N4O4 -> 5-Hydroxy-2-oxo-4-ureido-2,5-dihydro-1H-imidazole-5-carboxylate_C5H6N4O5  (cytosol)
   Genes: PAS_chr1-4_0329

40. Deoxyadenosine:orthophosphate ribosyltransferase (r472)
   Orthophosphate_H3PO4 + Deoxyadenosine_C10H13N5O3 <-> Adenine_C5H5N5 + 2-Deoxy-D-ribose 1-phosphate_C5H11O7P  (cytosol)
   Genes: PAS_chr1-1_0132

41. Deoxyinosine:orthophosphate ribosyltransferase (r473)
   Orthophosphate_H3PO4 + Deoxyinosine_C10H12N4O4 <-> Hypoxanthine_C5H4N4O + 2-Deoxy-D-ribose 1-phosphate_C5H11O7P  (cytosol)
   Genes: PAS_chr1-1_0132

42. hypoxanthine:NAD+ oxidoreductase (r136)
   H2O_H2O + NAD+_C21H28N7O14P2 + Hypoxanthine_C5H4N4O -> NADH_C21H29N7O14P2 + H+_H + Xanthine_C5H4N4O2  (cytosol)
   Genes: PAS_chr2-2_0112

43. Hypoxanthine:oxygen oxidoreductase (r138)
   H2O_H2O + Oxygen_O2 + Hypoxanthine_C5H4N4O -> H2O2_H2O2 + Xanthine_C5H4N4O2  (cytosol)
   Genes: PAS_chr2-2_0112

44. IMP:diphosphate phospho-D-ribosyltransferase (r484)
   5-Phospho-alpha-D-ribose 1-diphosphate_C5H13O14P3 + Hypoxanthine_C5H4N4O -> Diphosphate_P2H4O7 + IMP_C10H13N4O8P  (cytosol)
   Genes: (PAS_chr2-1_0681) or (PAS_chr3_0887)

45. GTP:RNA guanylyltransferase (DNA-directed); (r640)
   Diphosphate_P2H4O7 + RNA_C10H18O13P2R2(C5H8O6PR)n -> GTP_C10H16N5O14P3  (cytosol)
   Genes: (PAS_chr3_0942 and PAS_chr1-1_0259 and PAS_chr3_0568 and PAS_chr3_0651 and PAS_chr3_0574 and PAS_chr2-2_0431 and PAS_chr2-2_0387 and PAS_chr2-1_0125 and PAS_chr2-1_0554 and PAS_chr4_0826 and PAS_chr1-4_0324 and PAS_chr4_0925 and PAS_chr4_0697 and PAS_chr4_0302 and PAS_chr4_0239 and PAS_chr1-4_0645 and PAS_chr4_0735) or (PAS_chr1-4_0359) or (PAS_chr2-1_0223) or (PAS_chr2-2_0309) or (PAS_chr3_0157) or (PAS_chr3_0707) or (PAS_chr4_0344) or (PAS_chr4_0906)

46. GTP diphosphohydrolase (diphosphate-forming); (r827)
   H2O_H2O + GTP_C10H16N5O14P3 -> Diphosphate_P2H4O7 + GMP_C10H14N5O8P  (cytosol)
   Genes: PAS_chr3_1255

47. Deoxyadenosine 5'-triphosphate:DNA deoxynucleotidyltransferase (r649)
   Diphosphate_P2H4O7 + DNA_C10H17O8PR2(C5H8O5PR)n -> dATP_C10H16N5O12P3  (cytosol)
   Genes: (PAS_chr3_0765 and PAS_chr3_0703 and PAS_chr2-1_0868 and PAS_chr2-1_0163 and PAS_chr2-1_0100 and PAS_chr2-1_0697 and PAS_chr2-2_0349 and PAS_chr1-4_0703 and PAS_chr4_0229 and PAS_chr1-3_0083) or (PAS_chr2-1_0395) or (PAS_chr2-1_0500) or (PAS_chr4_0323)

48. Deoxyguanosine 5'-triphosphate:DNA deoxynucleotidyltransferase (r651)
   Diphosphate_P2H4O7 + DNA_C10H17O8PR2(C5H8O5PR)n -> dGTP_C10H16N5O13P3  (cytosol)
   Genes: (PAS_chr3_0765 and PAS_chr3_0703 and PAS_chr2-1_0868 and PAS_chr2-1_0163 and PAS_chr2-1_0100 and PAS_chr2-1_0697 and PAS_chr2-2_0349 and PAS_chr1-4_0703 and PAS_chr4_0229 and PAS_chr1-3_0083) or (PAS_chr2-1_0395) or (PAS_chr2-1_0500) or (PAS_chr4_0323)

49. 2'-Deoxyguanosine 5'-triphosphate diphosphohydrolase (r828)
   H2O_H2O + dGTP_C10H16N5O13P3 -> Diphosphate_P2H4O7 + dGMP_C10H14N5O7P  (cytosol)
   Genes: PAS_chr3_1255

50. ATP diphosphate-lyase (cyclizing; 3',5'-cyclic-AMP-forming) (r969)
   ATP_C10H16N5O13P3 <-> Diphosphate_P2H4O7 + 3',5'-Cyclic AMP_C10H12N5O6P  (cytosol)
   Genes: (PAS_chr1-4_0566) or (PAS_chr4_0356)

51. adenosine 3',5'-phosphate 5'-nucleotidohydrolase (r742)
   H2O_H2O + 3',5'-Cyclic AMP_C10H12N5O6P -> AMP_C10H14N5O7P  (cytosol)
   Genes: (PAS_FragB_0008) or (PAS_chr1-4_0566)

52. 2'-Deoxyguanosine 5'-monophosphate phosphohydrolase (r725)
   H2O_H2O + dGMP_C10H14N5O7P <-> Orthophosphate_H3PO4 + Deoxyguanosine_C10H13N5O4  (cytosol)

53. Guanosine 5'-monophosphate phosphohydrolase (r724)
   H2O_H2O + GMP_C10H14N5O8P -> Orthophosphate_H3PO4 + Guanosine_C10H13N5O5  (cytosol)

54. GTP phosphohydrolase (r844)
   H2O_H2O + GTP_C10H16N5O14P3 -> Orthophosphate_H3PO4 + GDP_C10H15N5O11P2  (cytosol)
   Genes: PAS_chr1-4_0015

55. 2'-Deoxyguanosine 5'-diphosphate:oxidized-thioredoxin (r141)
   GDP_C10H15N5O11P2 + Thioredoxin_C10H14N4O4S2R4 -> H2O_H2O + Thioredoxin disulfide_C10H12N4O4S2R4 + dGDP_C10H15N5O10P2  (cytosol)
   Genes: (PAS_chr1-1_0282 and PAS_chr4_0197) or (PAS_chr2-1_0209)

56. 2'-Deoxyadenosine 5'-monophosphate phosphohydrolase (r726)
   H2O_H2O + dAMP_C10H14N5O6P -> Orthophosphate_H3PO4 + Deoxyadenosine_C10H13N5O3  (cytosol)

57. Deoxyadenosine aminohydrolase (r814)
   Deoxyadenosine_C10H13N5O3 -> NH3_NH3 + Deoxyinosine_C10H12N4O4  (cytosol)

58. Guanosine 3',5'-cyclic phosphate 5'-nucleotidohydrolase (r741)
   H2O_H2O + 3',5'-Cyclic GMP_C10H12N5O7P -> GMP_C10H14N5O8P  (cytosol)

59. (S)(+)-Allantoin amidohydrolase (r798)
   H2O_H2O + (S)(+)-Allantoin_C4H6N4O3 <-> Allantoate_C4H8N4O4  (cytosol)
   Genes: PAS_chr1-3_0023

60. Allantoate amidinohydrolase (r803)
   H2O_H2O + Allantoate_C4H8N4O4 -> Urea_CH4N2O + (-)-Ureidoglycolate_C3H6N2O4  (cytosol)
   Genes: PAS_chr2-1_0749

61. ADP-ribose ribophosphohydrolase (r826)
   H2O_H2O + ADP-ribose_C15H23N5O14P2 -> AMP_C10H14N5O7P + D-Ribose 5-phosphate_C5H11O8P  (cytosol)
   Genes: PAS_chr2-1_0760

62. GDP phosphohydrolase (r835)
   H2O_H2O + GDP_C10H15N5O11P2 -> Orthophosphate_H3PO4 + GMP_C10H14N5O8P  (cytosol)
   Genes: (PAS_chr1-1_0063) or (PAS_chr2-2_0017)

63. 3'-phosphoadenylyl-sulfate sulfohydrolase; (r839)
   H2O_H2O + 3'-Phosphoadenylyl sulfate_C10H15N5O13P2S -> Sulfate_H2SO4 + Adenosine 3',5'-bisphosphate_C10H15N5O10P2  (cytosol)

64. 5'-Phosphoribosylformylglycinamide:L-glutamine amido-ligase (r1071)
   ATP_C10H16N5O13P3 + H2O_H2O + L-Glutamine_C5H10N2O3 + 5'-Phosphoribosyl-N-formylglycinamide_C8H15N2O9P -> ADP_C10H15N5O10P2 + Orthophosphate_H3PO4 + L-Glutamate_C5H9NO4 + 2-(Formamido)-N1-(5'-phosphoribosyl)acetamidine_C8H16N3O8P  (cytosol)
   Genes: PAS_chr1-4_0551

65. 2-(Formamido)-N1-(5-phosphoribosyl)acetamidine cyclo-ligase (r1058)
   ATP_C10H16N5O13P3 + 2-(Formamido)-N1-(5'-phosphoribosyl)acetamidine_C8H16N3O8P -> ADP_C10H15N5O10P2 + Orthophosphate_H3PO4 + Aminoimidazole ribotide_C8H14N3O7P  (cytosol)
   Genes: (PAS_chr2-1_0121) or (PAS_chr3_0770)

66. GTP diphosphate-lyase (cyclizing; 3',5'-cyclic-GMP-forming) (r970)
   GTP_C10H16N5O14P3 -> Diphosphate_P2H4O7 + 3',5'-Cyclic GMP_C10H12N5O7P  (cytosol)
   Genes: PAS_chr4_0356

67. IMP:L-aspartate ligase (GDP-forming) (r1064)
   L-Aspartate_C4H7NO4 + IMP_C10H13N4O8P + GTP_C10H16N5O14P3 -> Orthophosphate_H3PO4 + GDP_C10H15N5O11P2 + N6-(1,2-Dicarboxyethyl)-AMP_C14H18N5O11P  (cytosol)
   Genes: PAS_chr4_0613

68. 10-Formyltetrahydrofolate:5'-phosphoribosyl-5-amino-4- (r312)
   10-Formyltetrahydrofolate_C20H23N7O7 + 1-(5'-Phosphoribosyl)-5-amino-4-imidazolecarboxamide_C9H15N4O8P -> Tetrahydrofolate_C19H23N7O6 + 1-(5'-Phosphoribosyl)-5-formamido-4-imidazolecarboxamide_C10H15N4O9P  (cytosol)
   Genes: PAS_chr2-1_0660

69. ATP:adenylylsulfate 3'-phosphotransferase (r567)
   ATP_C10H16N5O13P3 + Adenylyl sulfate_C10H14N5O10PS -> ADP_C10H15N5O10P2 + 3'-Phosphoadenylyl sulfate_C10H15N5O13P2S  (cytosol)
   Genes: PAS_chr3_0667

70. 5-Phospho-D-ribosylamine:glycine ligase (ADP-forming) (r1061)
   ATP_C10H16N5O13P3 + 5-Phosphoribosylamine_C5H12NO7P + Glycine_C2H5NO2 -> ADP_C10H15N5O10P2 + Orthophosphate_H3PO4 + 5'-Phosphoribosylglycinamide_C7H15N2O8P  (cytosol)

71. 10-Formyltetrahydrofolate:5'-phosphoribosylglycinamide (r310)
   10-Formyltetrahydrofolate_C20H23N7O7 + 5'-Phosphoribosylglycinamide_C7H15N2O8P -> Tetrahydrofolate_C19H23N7O6 + 5'-Phosphoribosyl-N-formylglycinamide_C8H15N2O9P  (cytosol)